# Pentose and glucuronate interconversions - Afipia carboxidovorans OM5 (Mississippi)
KEGG pathway oca00040
Organism: Afipia carboxidovorans OM5 (Mississippi) (Prokaryotes > Bacteria > Alphaproteobacteria > Afipia)
Derived from the reference map by orthology, which does not show that the pathway is active here.
Class: Metabolism > Carbohydrate metabolism

## Reactions
- UDP-glucose <=> UDP-glucuronate. UDP-glucose + H2O + 2 NAD+ <=> UDP-glucuronate + 2 NADH + 2 H+ (R00286, EC 1.1.1.22). Catalysed by UDPglucose 6-dehydrogenase: OCAR_7565, OCAR_6122.
- D-Glucose 1-phosphate => UDP-glucose. UTP + D-Glucose 1-phosphate <=> Diphosphate + UDP-glucose (R00289, EC 2.7.7.9). Catalysed by UTP--glucose-1-phosphate uridylyltransferase: galU (OCAR_4934).
- D-Ribulose 5-phosphate <=> D-Xylulose 5-phosphate (R01529, EC 5.1.3.1). Catalysed by ribulose-phosphate 3-epimerase: rpe (OCAR_5463).
- D-Ribulose 1-phosphate <=> Glycerone phosphate + Glycolaldehyde (R12696, EC 4.1.2.17). Catalysed by L-fuculose-phosphate aldolase: OCAR_4709.
